# De Novo Triacylglycerol Biosynthesis TG(8:0/i-13:0/i-19:0) (SMP0102995, PW104035)

Organism: Mus musculus
Category: Metabolic
Propagated by homology from PW038473

## Steps
1. NADH + Dihydroxyacetone phosphate + Hydrogen Ion => NAD + Glycerol 3-phosphate; catalysed by Glycerol-3-phosphate dehydrogenase [NAD(+)], cytoplasmic (Gpd1)
2. Octanoyl-CoA + Glycerol 3-phosphate => Coenzyme A + LPA(8:0/0:0); catalysed by Glycerol-3-phosphate acyltransferase 1, mitochondrial (Gpam)
3. Transport: LPA(8:0/0:0) [Mitochondrial Outer Membrane] => LPA(8:0/0:0) [Endoplasmic Reticulum Membrane]
4. LPA(8:0/0:0) + Isotridecanoyl-CoA => Coenzyme A + PA(8:0/i-13:0); catalysed by 1-acyl-sn-glycerol-3-phosphate acyltransferase beta (Agpat2)
5. Water + PA(8:0/i-13:0) => DG(8:0/i-13:0/0:0) + Phosphate; catalysed by Phosphatidate phosphatase LPIN1 (Lpin1)
6. DG(8:0/i-13:0/0:0) + Isononadecanoyl-CoA => Coenzyme A + TG(8:0/i-13:0/i-19:0); catalysed by Diacylglycerol O-acyltransferase 1 (Dgat1)

## Linked pathways
Glycolysis via Dihydroxyacetone phosphate

## Proteins
Diacylglycerol O-acyltransferase 1 (Dgat1, Q9Z2A7); Glycerol-3-phosphate acyltransferase 1, mitochondrial (Gpam, Q61586); Phosphatidate phosphatase LPIN1 (Lpin1, Q91ZP3); 1-acyl-sn-glycerol-3-phosphate acyltransferase beta (Agpat2, Q8K3K7); Glycerol-3-phosphate dehydrogenase [NAD(+)], cytoplasmic (Gpd1, P13707)

## Metabolites
Coenzyme A; DG(8:0/i-13:0/0:0); Dihydroxyacetone phosphate; Glycerol 3-phosphate; Hydrogen Ion; Isononadecanoyl-CoA; Isotridecanoyl-CoA; LPA(8:0/0:0); NAD; NADH; Octanoyl-CoA; PA(8:0/i-13:0); Phosphate; TG(8:0/i-13:0/i-19:0); Water

## Description
A triglyceride (TG, triacylglycerol, TAG, or triacylglyceride) is an ester derived from glycerol and three fatty acids. Triglycerides are the main constituents of body fat in humans and other animals, as well as vegetable fat. They are also present in the blood to enable the bidirectional transference of adipose fat and blood glucose from the liver, and are a major component of human skin oils (Wikipedia). De novo biosynthesis of triglycerides is also known as the phosphatidic acid pathway, and it is mainly associated with the liver and adipose tissue. All membrane-localized enzymes are coloured dark green in the image. First, dihydroxyacetone phosphate (or glycerone phosphate) from glycolysis is used by the cytosolic enzyme glycerol-3-phosphate dehydrogenase [NAD(+)] to synthesize sn-glycerol 3-phosphate. Second, the mitochondrial outer membrane enzyme glycerol-3-phosphate acyltransferase esterifies an acyl-group to the sn-1 position of sn-glycerol 3-phosphate to form 1-acyl-sn-glycerol 3-phosphate (lysophosphatidic acid or LPA). The next three steps are localized to the endoplasmic reticulum membrane. The enzyme 1-acyl-sn-glycerol-3-phosphate acyltransferase converts LPA into phosphatidic acid (1,2-diacyl-sn-glycerol 3-phosphate) by esterifying an acyl-group to the sn-2 position of the glycerol backbone. Next, magnesium-dependent phosphatidate phosphatase catalyzes the conversion of phosphatidic acid into diacylglycerol. Last, the enzyme diacylglycerol O-acyltransferase synthesizes triacylglycerol from diacylglycerol and a fatty acyl-CoA.

## References
PMID 8944226